Path2Models BMID000000141247: genome-scale metabolic model of Cupriavidus necator (strain ATCC 17699 / H16 / DSM 428 / Stanier 337)
Generated automatically from KEGG and MetaCyc with the SuBliMinaL Toolbox for the Path2Models project (PMID 24180668). The file also holds 2524 placeholder transport steps without genes, one for each metabolite, which are not listed.

The model has 2592 reactions, 4985 metabolites and 3129 genes. Metabolites by compartment: intracellular 2476, extracellular 2476, biomass 33.
The model assigns no subsystems; reactions are grouped by the KEGG pathway of their KEGG reaction, so a group may be only a fragment of its pathway. Arrows are two-way because the pipeline did not curate directions.

Subsystems (reactions, genes):
- Reactions with no subsystem: 953, 1140
- Purine metabolism: 101, 172
- Pyrimidine metabolism: 68, 102
- Arginine and proline metabolism: 62, 145
- Benzoate degradation: 52, 183
- Pyruvate metabolism: 47, 163
- Fatty acid biosynthesis: 45, 39
- Glycine, serine and threonine metabolism: 44, 111
- Amino sugar and nucleotide sugar metabolism: 44, 58
- Glyoxylate and dicarboxylate metabolism: 42, 174
- Glycolysis / Gluconeogenesis: 41, 137
- Cysteine and methionine metabolism: 39, 55
- Aminobenzoate degradation: 38, 90
- Phenylalanine metabolism: 36, 109
- Porphyrin and chlorophyll metabolism: 36, 54
- Carbon fixation pathways in prokaryotes: 35, 156
- Fatty acid degradation: 34, 144
- Butanoate metabolism: 33, 178
- Tryptophan metabolism: 33, 94
- Tyrosine metabolism: 33, 92
- Phenylalanine, tyrosine and tryptophan biosynthesis: 33, 48
- Methane metabolism: 32, 145
- Alanine, aspartate and glutamate metabolism: 32, 72
- Glycerophospholipid metabolism: 32, 58
- Propanoate metabolism: 31, 130
- Pentose phosphate pathway: 30, 69
- Valine, leucine and isoleucine degradation: 29, 150
- Nitrogen metabolism: 28, 76
- Chlorocyclohexane and chlorobenzene degradation: 28, 37
- Folate biosynthesis: 28, 28
- One carbon pool by folate: 27, 29
- Citrate cycle (TCA cycle): 26, 70
- Ubiquinone and other terpenoid-quinone biosynthesis: 26, 34
- Fatty acid elongation: 25, 90
- Nicotinate and nicotinamide metabolism: 25, 66
- Aminoacyl-tRNA biosynthesis: 25, 56
- Valine, leucine and isoleucine biosynthesis: 24, 55
- Starch and sucrose metabolism: 23, 31
- Pantothenate and CoA biosynthesis: 23, 50
- Carbon fixation in photosynthetic organisms: 22, 68
- Glutathione metabolism: 22, 60
- Histidine metabolism: 22, 75
- Xylene degradation: 22, 40
- Toluene degradation: 22, 36
- Biosynthesis of unsaturated fatty acids: 20, 40
- Terpenoid backbone biosynthesis: 19, 43
- Fructose and mannose metabolism: 18, 48
- beta-Alanine metabolism: 18, 92
- Lysine biosynthesis: 18, 39
- Biotin metabolism: 18, 39
- Sulfur metabolism: 17, 49
- Lipopolysaccharide biosynthesis: 17, 27
- Dioxin degradation: 16, 44
- Limonene and pinene degradation: 16, 59
- Ascorbate and aldarate metabolism: 15, 37
- Fluorobenzoate degradation: 15, 18
- Naphthalene degradation: 15, 33
- Vitamin B6 metabolism: 15, 15
- Glycerolipid metabolism: 14, 48
- Peptidoglycan biosynthesis: 14, 21
- Riboflavin metabolism: 14, 25
- Steroid degradation: 14, 20
- Steroid hormone biosynthesis: 14, 7
- Lysine degradation: 12, 101
- Styrene degradation: 12, 35
- Chloroalkane and chloroalkene degradation: 11, 39
- Galactose metabolism: 10, 12
- Selenocompound metabolism: 10, 25
- alpha-Linolenic acid metabolism: 10, 65
- Pentose and glucuronate interconversions: 9, 34
- Phenylpropanoid biosynthesis: 9, 3
- Atrazine degradation: 9, 13
- Geraniol degradation: 9, 27
- Caprolactam degradation: 9, 28
- Bisphenol degradation: 9, 29
- Thiamine metabolism: 9, 13
- Inositol phosphate metabolism: 8, 11
- Cyanoamino acid metabolism: 8, 19
- Taurine and hypotaurine metabolism: 8, 44
- Polycyclic aromatic hydrocarbon degradation: 8, 23
- Phosphonate and phosphinate metabolism: 8, 16
- D-Glutamine and D-glutamate metabolism: 7, 29
- C5-Branched dibasic acid metabolism: 7, 32
- Streptomycin biosynthesis: 7, 22
- Lipoic acid metabolism: 5, 2
- Sesquiterpenoid and triterpenoid biosynthesis: 5, 2
- Synthesis and degradation of ketone bodies: 4, 37
- Isoquinoline alkaloid biosynthesis: 4, 11
- Tropane, piperidine and pyridine alkaloid biosynthesis: 4, 10
- Furfural degradation: 4, 6
- Polyketide sugar unit biosynthesis: 4, 18
- Ether lipid metabolism: 4, 6
- Nitrotoluene degradation: 4, 17
- Carotenoid biosynthesis: 4, 5
- Glucosinolate biosynthesis: 3, 4
- D-Arginine and D-ornithine metabolism: 3, 1
- D-Alanine metabolism: 3, 6
- Butirosin and neomycin biosynthesis: 3, 8
- Arachidonic acid metabolism: 3, 10
- Sphingolipid metabolism: 3, 4
- Primary bile acid biosynthesis: 3, 3
- Retinol metabolism: 3, 8
- Penicillin and cephalosporin biosynthesis: 2, 9
- Novobiocin biosynthesis: 2, 9
- Ethylbenzene degradation: 2, 24
- DDT degradation: 2, 2
- Steroid biosynthesis: 2, 1
- Benzoxazinoid biosynthesis: 1, 2
- Biosynthesis of vancomycin group antibiotics: 1, 6
- Tetracycline biosynthesis: 1, 5
- Aflatoxin biosynthesis: 1, 5
- Biosynthesis of type II polyketide products: 1, 5
- Zeatin biosynthesis: 1, 1
- N-Glycan biosynthesis: 1, 1
- Stilbenoid, diarylheptanoid and gingerol biosynthesis: 1, 3
- Biosynthesis of ansamycins: 1, 4
- Drug metabolism - other enzymes: 1, 1
- Brassinosteroid biosynthesis: 1, 1
- Insect hormone biosynthesis: 1, 0
- Linoleic acid metabolism: 1, 1

Biomass reaction BIOMASS_REACTION: glycine + L-tyrosine zwitterion + L-aspartate(1-) + L-lysinium(1+) + L-threonine zwitterion + L-isoleucine zwitterion + L-leucine zwitterion + L-valine zwitterion + L-argininium(1+) + L-asparagine zwitterion + glutamate(1-) + L-glutamine zwitterion + L-proline + L-histidine zwitterion + L-alanine zwitterion + L-serine + L-cysteine zwitterion + L-methionine zwitterion + L-phenylalanine + L-tryptophan zwitterion + AMP + GMP(3-) + CMP + UMP(2-) + dAMP + dGMP(2-) + dCMP(2-) + dTMP + glycogen + ATP => ADP + phosphate + biomass